Arabinogalactan biosynthesis - Mycobacterium in an organism or community that the file does not name
Subsystem of Model Exported from COBRA Toolbox (ashi198/GSMM_internship), a genome-scale metabolic model of an organism or community that the file does not name. It holds 4 reactions and 3 genes.

reaction | equation | compartment | EC | gene rule | PMID
R12075: UDP-N-acetyl-alpha-D-glucosamine:trans,octacis-decaprenyl-phosphate N-acetylglucosaminephosphotransferase | Decaprenol phosphate + UDP-N-acetyl-D-glucosamine <-> UMP + GlcNAc-pyrophosphoryldecaprenol | unknownCompartment1 | - | WP_102296389.1 | -
R12077: dTDP-6-deoxy-beta-L-mannose:N-acetyl-alpha-D-glucosaminyl-diphospho-trans,octacis-decaprenol 3-alpha-L-rhamnosyltransferase | dTDP-L-rhamnose + GlcNAc-pyrophosphoryldecaprenol <-> dTDP + Rhamnosyl-N-acetyl-glucosaminyl-decaprenyl diphosphate | unknownCompartment1 | - | WP_102296385.1 | -
R12078 | Rhamnosyl-N-acetyl-glucosaminyl-decaprenyl diphosphate + UDP-alpha-D-galactofuranose (G13125) <-> UDP (G10619) + Glycolipid 3 | unknownCompartment1 | - | WP_102297281.1 | -
R12079 | Glycolipid 3 + UDP-alpha-D-galactofuranose (G13125) <-> UDP (G10619) + Glycolipid 4 | unknownCompartment1 | - | WP_102297281.1 | -